Purine metabolism in Alloprevotella tannerae ATCC 51259
Subsystem of 626522.3 (emmamglass/bacterialvaginosis_interactions), a genome-scale metabolic model of Alloprevotella tannerae ATCC 51259. It holds 69 reactions and 59 genes.
The model file names no subsystems; reactions are grouped by the subsystem or pathway that their identifiers have in BiGG, VMH, KEGG or MetaCyc, so a group may be only a fragment of its pathway.
Identifiers like alq:C7Y71_006855 are KEGG genes, often of other species, which seem to stand in for this genome's matching genes.

1. Diphosphate 5-Phospho-Alpha-D-Ribosyltransferase (rxn32386_c), EC 2.4.2.22, 2.4.2.7, 2.4.2.8
   Guanine + PRPP → GMP + PPi + H+  (cytosol)
   Genes: alq:C7Y71_006855 or bth:BT_4386

2. Guanylate Kinase (rxn32176_c), EC 2.7.4.8
   ATP + H+ + GMP ⇌ ADP + GDP  (cytosol)
   Genes: boa:Bovatus_01960

3. 5'-AMP nucleotidase (rxn30908_c), EC 3.1.3.5
   H2O + GMP ⇌ Phosphate + Guanosine  (cytosol)
   Genes: pdi:BDI_1439 or bthv:CQJ30_17140 or alq:C7Y71_005265

4. 1-(5'-Phosphoribosyl)-5-Amino-4-Imidazolecarboxamide:Pyrophosphate Phosphoribosyltransferase (rxn03039_c), EC 2.4.2.7
   5-Amino-4-imidazolecarboxyamide + PRPP → AICAR + PPi + H+  (cytosol)
   Genes: alq:C7Y71_006855

5. 6-N-(1,2-Dicarboxyethyl)Amp Amp-Lyase (rxn35698_c), EC 4.3.2.2
   SAICAR ⇌ Fumarate + AICAR  (cytosol)
   Genes: bvs:BARVI_09035

6. 6-N-(1,2-dicarboxyethyl)AMP AMP-lyase (rxn27708_c), EC 4.3.2.2
   Adenylosuccinate ⇌ AMP + Fumarate  (cytosol)
   Genes: bvs:BARVI_09035

7. 10-Formyltetrahydrofolate:5'-phosphoribosyl-5-amino-4- (rxn27692_c), EC 2.1.2.3
   10-Formyltetrahydrofolate + AICAR ⇌ FAICAR + Tetrahydrofolate  (cytosol)
   Genes: alq:C7Y71_005445 or pro:HMPREF0669_01102

8. Phosphoribosylglycinamide Formyltransferase (rxn32750_c), EC 2.1.2.2
   10-Formyltetrahydrofolate + GAR ⇌ H+ + Tetrahydrofolate + N-Formyl-GAR  (cytosol)
   Genes: alq:C7Y71_009095

9. Phosphoribosylformylglycinamidine Synthase (rxn32174_c), EC 6.3.5.3
   N-Formyl-GAR + H2O + ATP + L-Glutamine → 5'-Phosphoribosylformylglycinamidine + ADP + Phosphate + L-Glutamate + H+  (cytosol)
   Genes: alq:C7Y71_009710

10. Phosphoribosylformylglycinamidine Cyclo-Ligase (rxn32851_c), EC 6.3.3.1
   ATP + 5'-Phosphoribosylformylglycinamidine ⇌ AIR + ADP + Phosphate + H+  (cytosol)
   Genes: alq:C7Y71_001460

11. IMP 1,2-hydrolase (decyclizing) (rxn30710_c), EC 2.1.2.3, 3.5.4.10
   FAICAR → H2O + IMP  (cytosol)
   Genes: alq:C7Y71_005445 or pro:HMPREF0669_01102

12. IMP dehydrogenase (rxn27944_c), EC 1.1.1.205
   H2O + NAD + IMP ⇌ NADH + H+ + XMP  (cytosol)
   Genes: alq:C7Y71_003420

13. Gmp Synthetase (rxn27919_c), EC 6.3.4.1, 6.3.5.2
   ATP + NH3 + XMP → PPi + AMP + 3 H+ + GMP  (cytosol)
   Genes: bvu:BVU_3587 or chv:CHELV3228_0390

14. GMP synthase (rxn38134_c), EC 6.3.5.2
   H2O + ATP + L-Glutamine + XMP → PPi + AMP + L-Glutamate + 3 H+ + GMP  (cytosol)
   Genes: bvu:BVU_3587 or chv:CHELV3228_0390

15. Xanthosine 5'-Phosphate Phosphohydrolase (rxn33762_c), EC 3.1.3.5
   H2O + XMP → Phosphate + Xanthosine  (cytosol)
   Genes: pdi:BDI_1439 or bthv:CQJ30_17140 or alq:C7Y71_005265

16. 5'-AMP nucleotidase (rxn30907_c), EC 3.1.3.5, 3.1.3.99
   H2O + IMP ⇌ Phosphate + Inosine  (cytosol)
   Genes: pdi:BDI_1439 or bthv:CQJ30_17140 or alq:C7Y71_005265

17. ADENYLOSUCCINATE-SYNTHASE-RXN (rxn27686_c), EC 6.3.4.4
   GTP + L-Aspartate + IMP → Phosphate + GDP + 2 H+ + Adenylosuccinate  (cytosol)
   Genes: alq:C7Y71_010455

18. Sulfate Adenylyltransferase (rxn33490_c), EC 2.7.7.4
   APS + PPi → Sulfate + ATP  (cytosol)
   Genes: cdq:BOQ54_18705 or cad:Curi_c25190 or rpe:RPE_1761 or thap:FNC98_04310 or gur:Gura_3828 or aar:Acear_2132 or sno:Snov_3279 or bsa:Bacsa_3019 or bbt:BBta_6984 or bun:Bun01g_21970

19. Adenylylsulfate Kinase (rxn27688_c), EC 2.7.1.25
   ATP + APS ⇌ 3-phosphoadenylylsulfate + ADP + H+  (cytosol)
   Genes: cdq:BOQ54_18705 or cad:Curi_c25190 or bdo:EL88_21510 or rpe:RPE_1761 or gur:Gura_3828 or aar:Acear_2132 or sno:Snov_3279 or bbt:BBta_6984

20. ATP:IDP phosphotransferase (rxn33573_c), EC 2.7.4.6
   IDP + ATP ⇌ ITP + ADP  (cytosol)
   Genes: alq:C7Y71_000280 or bth:BT_3925

21. Inosine 5'-triphosphate pyrophosphohydrolase (rxn32148_c), EC 3.6.1.-, 3.6.1.19, 3.6.1.8
   H2O + ITP → IMP + PPi + 2 H+  (cytosol)
   Genes: alq:C7Y71_006230 or bvu:BVU_2575

22. ATP:ADP phosphatransferase (rxn14393_c)
   →
   Genes: alq:C7Y71_000280 or bth:BT_3925 Closed in the default model.

23. Gdp Phosphotransferase (rxn33024_c), EC 2.7.4.6
   GDP + ATP ⇌ ADP + GTP  (cytosol)
   Genes: alq:C7Y71_000280 or bth:BT_3925

24. Atp:Didp Phosphotransferase (rxn02517_c), EC 2.7.4.6
   dIDP + ATP ⇌ dITP + ADP  (cytosol)
   Genes: alq:C7Y71_000280 or bth:BT_3925

25. 2'-Deoxyinosine-5'-triphosphate pyrophosphohydrolase (rxn02518_c), EC 3.6.1.-, 3.6.1.19
   H2O + dITP → dIMP + PPi + 2 H+  (cytosol)
   Genes: alq:C7Y71_006230 or bvu:BVU_2575

26. Guanosine-3',5'-bis(diphosphate) 3'-pyrophosphohydrolase (rxn33062_c), EC 3.1.7.2
   Guanosine 3',5'-bis(diphosphate) + H2O → PPi + GDP  (cytosol)
   Genes: alq:C7Y71_003435 or bdo:EL88_17725

27. Gtp Diphosphokinase (rxn33193_c), EC 2.7.6.5
   ATP + GTP ⇌ Guanosine 5'-triphosphate,3'-diphosphate + AMP + 2 H+  (cytosol)
   Genes: alq:C7Y71_003435 or bdo:EL88_17725

28. 3.6.4.9-RXN (rxn38233_c), EC 3.6.1.15, 3.6.1.3, 3.6.1.5
   H2O + ATP → ADP + Phosphate + H+  (cytosol)
   Genes: lcu:PL11_001930 or bfs:BF9343_3760

29. XTP pyrophosphohydrolase (rxn01962_c), EC 3.6.1.-, 3.6.1.19, 3.6.1.66
   XTP + H2O → XMP + PPi + 2 H+  (cytosol)
   Genes: alq:C7Y71_006230 or bvu:BVU_2575

30. GTP diphosphohydrolase (diphosphate-forming) (rxn33568_c), EC 3.6.1.19, 3.6.1.8
   H2O + GTP → PPi + 2 H+ + GMP  (cytosol)
   Genes: alq:C7Y71_006230 or bvu:BVU_2575

31. Adenylate Cyclase, Nucleus (rxn35429_c), EC 4.6.1.1
   ATP → cAMP + PPi + H+  (cytosol)
   Genes: pser:ABRG53_f005 or alq:C7Y71_009225 or rhl:LPU83_pLPU83d0820 or bof:FQV39_14950 or lfs:HFV01_24045

32. Adenosine 3',5'-Phosphate 5'-Nucleotidohydrolase, Nucleus (rxn35432_c), EC 3.1.4.17, 3.1.4.53
   H2O + cAMP → AMP + H+  (cytosol)
   Genes: ccoh:SAMEA4530647_0482 or nbv:T478_0418

33. Guanylate Cyclase, Nucleus (rxn35443_c), EC 4.6.1.1, 4.6.1.2
   GTP → cGMP + PPi + H+  (cytosol)
   Genes: pser:ABRG53_f005 or alq:C7Y71_009225 or rhl:LPU83_pLPU83d0820 or bof:FQV39_14950 or lfs:HFV01_24045

34. Amp Phosphoribohydrolase (rxn15018_c), EC 3.2.2.4
   H2O + AMP ⇌ alpha-D-Ribose 5-phosphate + Adenine  (cytosol)
   Genes: alq:C7Y71_003475

35. ADENPRIBOSYLTRAN-RXN (rxn38024_c), EC 2.4.2.7, 2.4.2.8
   PRPP + Adenine → PPi + AMP + H+  (cytosol)
   Genes: alq:C7Y71_006855 or bth:BT_4386

36. Purine Nucleoside Phosphorylase (rxn30188_c), EC 2.4.2.1
   Adenosine + Phosphate ⇌ Adenine + Ribose 1-phosphate  (cytosol)
   Genes: alq:C7Y71_005190

37. Deoxyadenosine:orthophosphate ribosyltransferase (rxn01859_c), EC 2.4.2.1
   Adenine + deoxyribose-1-phosphate → Deoxyadenosine + Phosphate  (cytosol)
   Genes: alq:C7Y71_005190

38. Inosine:Phosphate Alpha-D-Ribosyltransferase (rxn01358_c), EC 2.4.2.1, 2.4.2.15
   HYXN + Ribose 1-phosphate → Inosine + Phosphate  (cytosol)
   Genes: alq:C7Y71_005190

39. Xanthosine:Orthophosphate Ribosyltransferase (rxn33382_c), EC 2.4.2.-, 2.4.2.1
   XAN + Ribose 1-phosphate → Xanthosine + Phosphate  (cytosol)
   Genes: alq:C7Y71_005190

40. Purine Nucleoside Phosphorylase (rxn30189_c), EC 2.4.2.1, 2.4.2.15
   Guanine + Ribose 1-phosphate → Guanosine + Phosphate  (cytosol)
   Genes: alq:C7Y71_005190

41. Deoxyguanosine:orthophosphate ribosyltransferase (rxn01446_c), EC 2.4.2.1, 2.4.2.4
   deoxyribose-1-phosphate + Guanine → Deoxyguanosine + Phosphate  (cytosol)
   Genes: alq:C7Y71_005190

42. dGTP triphosphohydrolase (rxn01352_c), EC 3.1.5.1
   H2O + dGTP ⇌ Deoxyguanosine + H+ + Triphosphate  (cytosol)
   Genes: vma:VAB18032_14010 or bvu:BVU_1408

43. Deoxyinosine:orthophosphate ribosyltransferase (rxn01985_c), EC 2.4.2.1, 2.4.2.4
   HYXN + deoxyribose-1-phosphate → Deoxyinosine + Phosphate  (cytosol)
   Genes: alq:C7Y71_005190

44. GTP:pyruvate 2-O-phosphotransferase (rxn35442_c), EC 2.7.1.40
   GDP + Phosphoenolpyruvate + H+ ⇌ Pyruvate + GTP  (cytosol)
   Genes: bcel:BcellWH2_03137

45. dATP:pyruvate O2-phosphotransferase (rxn35430_c), EC 2.7.1.40
   Phosphoenolpyruvate + H+ + dGDP ⇌ Pyruvate + dGTP  (cytosol)
   Genes: bcel:BcellWH2_03137

46. dATP:pyruvate 2-O-phosphotransferase (rxn35439_c), EC 2.7.1.40
   Phosphoenolpyruvate + H+ + dADP ⇌ Pyruvate + dATP  (cytosol)
   Genes: bcel:BcellWH2_03137

47. Dadp Phosphotransferase (rxn31847_c), EC 2.7.4.6
   dADP + ATP ⇌ dATP + ADP  (cytosol)
   Genes: alq:C7Y71_000280 or bth:BT_3925

48. Dgdp Phosphotransferase (rxn33383_c), EC 2.7.4.6
   dGDP + ATP ⇌ dGTP + ADP  (cytosol)
   Genes: alq:C7Y71_000280 or bth:BT_3925

49. 2'-Deoxyguanosine 5'-triphosphate diphosphohydrolase (rxn32974_c), EC 3.6.1.-, 3.6.1.19
   H2O + dGTP → PPi + 2 H+ + dGMP  (cytosol)
   Genes: alq:C7Y71_006230 or bvu:BVU_2575

50. Dgmp Phosphotransferase (rxn32939_c), EC 2.7.4.12, 2.7.4.8
   dGMP + ATP + H+ ⇌ ADP + dGDP  (cytosol)
   Genes: boa:Bovatus_01960

51. 2'-Deoxyguanosine 5'-diphosphate:oxidized-thioredoxin (rxn30429_c), EC 1.17.4.1
   GDP + trdrd ⇌ H2O + dGDP + trdox  (cytosol)
   Genes: tfo:BFO_2081 or erm:EYR00_05710 or tfo:BFO_2082 or pdt:Prede_2712

52. 2'-Deoxyadenosine 5'-diphosphate:oxidized-thioredoxin (rxn30428_c), EC 1.17.4.1
   ADP + trdrd ⇌ H2O + dADP + trdox  (cytosol)
   Genes: tfo:BFO_2081 or erm:EYR00_05710 or tfo:BFO_2082 or pdt:Prede_2712

53. Atp:Damp Phosphotransferase (rxn32473_c), EC 2.7.4.11, 2.7.4.3
   ATP + H+ + dAMP ⇌ ADP + dADP  (cytosol)
   Genes: alq:C7Y71_000480

54. 2'-Deoxyguanosine 5'-monophosphate phosphohydrolase (rxn32378_c), EC 3.1.3.5
   H2O + dGMP → Phosphate + Deoxyguanosine  (cytosol)
   Genes: pdi:BDI_1439 or bthv:CQJ30_17140 or alq:C7Y71_005265

55. 5'-Nucleotidase (rxn31973_c), EC 3.1.3.5
   H2O + AMP → Phosphate + Adenosine  (cytosol)
   Genes: pdi:BDI_1439 or bthv:CQJ30_17140 or alq:C7Y71_005265

56. 2'-Deoxyadenosine 5'-monophosphate phosphohydrolase (rxn33474_c), EC 3.1.3.5
   dAMP + H2O → Phosphate + Deoxyadenosine  (cytosol)
   Genes: pdi:BDI_1439 or bthv:CQJ30_17140 or alq:C7Y71_005265

57. Phosphoribosylaminoimidazole-Succinocarboxamide Synthetase (rxn37546_c), EC 6.3.2.6
   5'-Phosphoribosyl-4-carboxy-5-aminoimidazole + ATP + L-Aspartate → ADP + Phosphate + 2 H+ + SAICAR  (cytosol)
   Genes: bun:Bun01g_16740

58. 2',3'-Cyclic GMP 3'-nucleotidohydrolase (rxn19339_c), EC 3.1.4.16
   2',3'-Cyclic GMP + H2O ⇌ Gp + H+  (cytosol)
   Genes: bthv:CQJ30_17140 or bsa:Bacsa_0854

59. 3'-nucleotidase (GMP) (rxn17765_c), EC 3.1.3.6
   H2O + Gp → Phosphate + Guanosine  (cytosol)
   Genes: bthv:CQJ30_17140 or bsa:Bacsa_0854

60. 2',3'-Cyclic AMP 3'-nucleotidohydrolase (rxn19338_c), EC 3.1.4.16
   2',3'-Cyclic AMP + H2O ⇌ 3'-AMP + H+  (cytosol)
   Genes: bthv:CQJ30_17140 or bsa:Bacsa_0854

61. 3'-Adenosine monophosphate phosphohydrolase (rxn17763_c), EC 3.1.3.6
   H2O + 3'-AMP → Phosphate + Adenosine  (cytosol)
   Genes: bthv:CQJ30_17140 or bsa:Bacsa_0854

62. Adenylokinase (rxn27685_c), EC 2.7.4.3
   ATP + AMP + H+ ⇌ 2 ADP  (cytosol)
   Genes: alq:C7Y71_000480

63. APS:ATP adenylyltransferase (rxn35431_c), EC 2.7.7.53
   ATP + APS → AppppA + Sulfate + H+  (cytosol)
   Genes: coa:DR71_2128

64. ADP:ATP adenylyltransferase (rxn35428_c), EC 2.7.7.53
   ATP + ADP → Phosphate + H+ + AppppA  (cytosol)
   Genes: coa:DR71_2128

65. Hypoxanthine Phosphoribosyltransferase (rxn32969_c), EC 2.4.2.8
   PRPP + HYXN → PPi + H+ + IMP  (cytosol)
   Genes: bth:BT_4386

66. Xmp:Pyrophosphate Phosphoribosyltransferase (rxn33365_c), EC 2.4.2.22, 2.4.2.8
   PRPP + XAN → PPi + H+ + XMP  (cytosol)
   Genes: bth:BT_4386

67. 5-carboxyamino-1-(5-phospho-D-ribosyl)imidazole carboxymutase (rxn05115_c), EC 5.4.99.18
   5'-Phosphoribosyl-4-carboxy-5-aminoimidazole → 5-phosphoribosyl-5-carboxyaminoimidazole + H+  (cytosol)
   Genes: pru:PRU_2857

68. Glutamine Ribosylpyrophosphate 5-Phosphate Amidotransferase (rxn28100_c), EC 2.4.2.14
   H2O + L-Glutamine + PRPP → PPi + L-Glutamate + H+ + 5-Phosphoribosylamine  (cytosol)
   Genes: bvu:BVU_3999

69. Phosphoribosylglycinamide Synthetase (rxn27916_c), EC 6.3.4.13
   5-Phosphoribosylamine + ATP + Glycine → GAR + ADP + Phosphate + H+  (cytosol)
   Genes: alq:C7Y71_007630 or poc:NCTC13071_02065

Genes: bvs:BARVI_09035, alq:C7Y71_006855, bth:BT_4386, cdq:BOQ54_18705, cad:Curi_c25190, rpe:RPE_1761, thap:FNC98_04310, gur:Gura_3828, aar:Acear_2132, sno:Snov_3279, bsa:Bacsa_3019, bbt:BBta_6984, bun:Bun01g_21970, bdo:EL88_21510, alq:C7Y71_000280, bth:BT_3925, alq:C7Y71_003435, bdo:EL88_17725, lcu:PL11_001930, bfs:BF9343_3760, boa:Bovatus_01960, alq:C7Y71_006230, bvu:BVU_2575, alq:C7Y71_003420, pser:ABRG53_f005, alq:C7Y71_009225, rhl:LPU83_pLPU83d0820, bof:FQV39_14950, lfs:HFV01_24045, bvu:BVU_3587, chv:CHELV3228_0390, alq:C7Y71_003475, alq:C7Y71_005190, ccoh:SAMEA4530647_0482, nbv:T478_0418, alq:C7Y71_005445, pro:HMPREF0669_01102, bcel:BcellWH2_03137, alq:C7Y71_009710, vma:VAB18032_14010, bvu:BVU_1408, tfo:BFO_2081, erm:EYR00_05710, tfo:BFO_2082, pdt:Prede_2712, pdi:BDI_1439, bthv:CQJ30_17140, alq:C7Y71_005265, bun:Bun01g_16740, alq:C7Y71_001460, bsa:Bacsa_0854, alq:C7Y71_000480, coa:DR71_2128, alq:C7Y71_007630, poc:NCTC13071_02065, alq:C7Y71_009095, pru:PRU_2857, alq:C7Y71_010455, bvu:BVU_3999